bin1 (pavan-kumar-s/community_modelling): purine deoxyribonucleosides salvage
Organism: an organism or community that the file does not name
16 reactions and 5 genes.

reaction | equation | compartment | EC | gene rule | PMID
ATP:2'-deoxy-5-hydroxymethylcytidine-5'-diphosphate phosphotransferase | ATP + 2'-Deoxy-5-hydroxymethylcytidine-5'-diphosphate <-> ADP + 2'-Deoxy-5-hydroxymethylcytidine-5'-triphosphate | cytosol | 2.7.4.6 | NODE_17_90455_90033 | -
ATP:5-hydroxymethyldeoxycytidylate phosphotransferase | ADP + 2'-Deoxy-5-hydroxymethylcytidine-5'-diphosphate <-> H+ + ATP + 5-Hydroxymethyldeoxycytidylate | cytosol | 2.7.4.13, 2.7.4.12 | NODE_11_121748_122368 | -
ATP:UDP phosphotransferase | ATP + UDP <-> ADP + UTP | cytosol | 2.7.4.6 | NODE_17_90455_90033 | -
ATP:GDP phosphotransferase | ATP + GDP <-> ADP + GTP | cytosol | 2.7.4.6 | NODE_17_90455_90033 | -
ATP:nucleoside-diphosphate phosphotransferase | ATP + NDP <-> ADP + NTP | cytosol | 2.7.4.6 | NODE_17_90455_90033 | -
ATP:CDP phosphotransferase | ATP + CDP <-> ADP + CTP | cytosol | 2.7.4.6 | NODE_17_90455_90033 | -
ATP:IDP phosphotransferase | ATP + IDP <-> ADP + ITP | cytosol | 2.7.4.6 | NODE_17_90455_90033 | -
ATP:dAMP phosphotransferase | H+ + ATP + dAMP <-> ADP + dADP | cytosol | 2.7.4.3 | NODE_3_240875_241516 | -
ATP:dADP phosphotransferase | ATP + dADP <-> ADP + dATP | cytosol | 2.7.4.6 | NODE_17_90455_90033 | -
ATP:(d)GMP phosphotransferase | H+ + ATP + dGMP <-> ADP + dGDP | cytosol | 2.7.4.13, 2.7.4.12 | NODE_11_121745_122365 | -
ATP:dGDP phosphotransferase | ATP + dGDP <-> ADP + dGTP | cytosol | 2.7.4.6 | NODE_17_90455_90033 | -
ATP:dTMP phosphotransferase | H+ + ATP + dTMP <-> ADP + dTDP | cytosol | 2.7.4.13, 2.7.4.12 | NODE_11_121748_122368 or NODE_22_96236_95607 | -
ATP:dTDP phosphotransferase | ATP + dTDP <-> ADP + TTP | cytosol | 2.7.4.6 | NODE_17_90455_90033 | -
ATP:dCDP phosphotransferase | ATP + dCDP <-> ADP + dCTP | cytosol | 2.7.4.6 | NODE_17_90455_90033 | -
ATP:dUDP phosphotransferase | ATP + dUDP <-> ADP + dUTP | cytosol | 2.7.4.6 | NODE_17_90455_90033 | -
ATP:dIDP phosphotransferase | ATP + dIDP <-> ADP + dITP | cytosol | 2.7.4.6 | NODE_17_90455_90033 | -

Genes: NODE_17_90455_90033, NODE_11_121748_122368, NODE_3_240875_241516, NODE_11_121745_122365, NODE_22_96236_95607